Path2Models BMID000000141918: Pyrimidine metabolism
Organism: Corynebacterium jeikeium (strain K411)
52 reactions and 69 genes.
The model assigns no subsystems; reactions are grouped by the KEGG pathway of their KEGG reaction, so a group may be only a fragment of its pathway. Arrows are two-way because the pipeline did not curate directions.

- UDP + ADP <-> ATP + UMP(2-) in the intracellular. ATP:UMP phosphotransferase (EC 2.7.4.14, 2.7.4.22, 2.7.4.25, 2.7.4.4), encoded by jk1173 or MetaCyc_GJ8V_1215_MONOMER or MetaCyc_GJ8V_911_MONOMER.
- uracil + 5-phosphoribosyl diphosphate <-> diphosphate(3-) + UMP(2-) in the intracellular. UMP:diphosphate phospho-alpha-D-ribosyltransferase (EC 2.4.2.9), encoded by jk1026 or jk1676 or MetaCyc_GJ8V_1061_MONOMER or MetaCyc_GJ8V_1725_MONOMER.
- orotate + 5-phosphoribosyl diphosphate <-> diphosphate(3-) + orotidine 5'-phosphate(3-) in the intracellular. Orotidine-5'-phosphate:diphosphate phospho-alpha-D-ribosyl-transferase (EC 2.4.2.10), encoded by jk0213 or MetaCyc_GJ8V_219_MONOMER.
- H(+) + orotidine 5'-phosphate(3-) <-> CO(2) + UMP(2-) in the intracellular. orotidine-5'-phosphate carboxy-lyase (UMP-forming) (EC 4.1.1.23), encoded by jk1021 or MetaCyc_GJ8V_1056_MONOMER.
- H2O + UMP(2-) <-> uridine + phosphate in the intracellular. Uridine 5'-monophosphate phosphohydrolase (EC 3.1.3.1, 3.1.3.2, 3.1.3.25, 3.1.3.31, 3.1.3.5, 3.1.4.16), encoded by jk1044.
- H(+) + uridine + GTP <-> H(+) + GDP(2-) + UMP(2-) in the intracellular. GTP:uridine 5'-phosphotransferase (EC 2.7.1.48), no gene assigned.
- H(+) + cytidine + GTP <-> H(+) + GDP(2-) + CMP in the intracellular. GTP:cytidine 5'-phosphotransferase (EC 2.7.1.-, 2.7.1.48), no gene assigned.
- H(+) + diphosphate(3-) + UMP(2-) <-> UTP (3-) + H2O in the intracellular. Uridine triphosphate pyrophosphohydrolase (EC 3.1.3.31, 3.1.4.1, 3.6.1.19, 3.6.1.23, 3.6.1.8, 3.6.1.9), encoded by jk0499.
- diphosphate(3-) + A 3'-phosphopolynucleotide <-> UTP (3-) + A 3'-phosphopolynucleotide in the intracellular. UTP:RNA uridylyltransferase (EC 2.7.7.48, 2.7.7.52, 2.7.7.6), encoded by jk1018 or jk1758 or jk1845 or jk1846.
- UDP + A 3'-phosphopolynucleotide <-> A 3'-phosphopolynucleotide + phosphate in the intracellular. polyribonucleotide:phosphate uridylyltransferase (EC 2.7.7.8), encoded by jk1132.
- A 3'-phosphopolynucleotide + CTP(3-) <-> diphosphate(3-) + A 3'-phosphopolynucleotide in the intracellular. CTP:RNA cytidylyltransferase (DNA-directed) (EC 2.7.7.48, 2.7.7.6), encoded by jk1018 or jk1758 or jk1845 or jk1846.
- CDP + A 3'-phosphopolynucleotide <-> A 3'-phosphopolynucleotide + phosphate in the intracellular. polyribonucleotide:phosphate cytidylyltransferase (EC 2.7.7.8), encoded by jk1132.
- diphosphate(3-) + DNA <-> dCTP(3-) + DNA in the intracellular. Deoxycytidine triphosphate:DNA deoxynucleotidyltransferase (DNA-directed) (EC 2.7.7.7), encoded by jk0002 or jk0573 or jk0693 or jk0723 or jk0771 or jk0818 or jk1315 or jk1951 or jk2003 or jk2012.
- H(+) + ATP + dCDP <-> dCTP(3-) + ADP in the intracellular. ATP:dCDP phosphotransferase (EC 2.7.4.6), encoded by jk0554 or MetaCyc_GJ8V_579_MONOMER.
- H(+) + H2O + dCTP(3-) <-> NH4(+) + dUTP(3-) in the intracellular. dCTP aminohydrolase (EC 3.5.4.13, 3.5.4.14), encoded by jk0174 or MetaCyc_GJ8V_180_MONOMER.
- H2O + dUTP(3-) <-> H(+) + diphosphate(3-) + dUMP in the intracellular. dUTP nucleotidohydrolase (EC 3.6.1.19, 3.6.1.23), encoded by jk1082 or jk0499 or MetaCyc_GJ8V_1124_MONOMER.
- H(+) + (6R)-5,10-methylenetetrahydrofolate + dUMP + NADPH <-> dTMP + NADP(+) + (6S)-5,6,7,8-tetrahydrofolate in the intracellular. 5,10-methylenetetrahydrofolate,NADPH:dUMP C-methyltransferase (EC 2.1.1.148), encoded by jk1130 or MetaCyc_GJ8V_1172_MONOMER.
- (6R)-5,10-methylenetetrahydrofolate + dUMP <-> dTMP + dihydrofolate(2-) in the intracellular. 5,10-Methylenetetrahydrofolate:dUMP C-methyltransferase (EC 2.1.1.45), encoded by jk0441 or MetaCyc_GJ8V_458_MONOMER.
- dTDP + ADP <-> dTMP + ATP in the intracellular. ATP:dTMP phosphotransferase (EC 2.7.4.12, 2.7.4.9), encoded by jk1636 or MetaCyc_GJ8V_1685_MONOMER.
- H2O + dTMP <-> thymidine + phosphate in the intracellular. Thymidylate 5'-phosphohydrolase (EC 3.1.3.35, 3.1.3.5), encoded by jk1044.
- H(+) + dTMP + ADP <-> ATP + thymidine in the intracellular. ATP:thymidine 5'-phosphotransferase (EC 2.7.1.21), no gene assigned.
- thymidine + phosphate <-> thymine + 2-deoxy-alpha-D-ribose 1-phosphate(2-) in the intracellular. thymidine:phosphate deoxy-alpha-D-ribosyltransferase (EC 2.4.2.2, 2.4.2.4), no gene assigned.
- 2'-deoxyuridine + phosphate <-> uracil + 2-deoxy-alpha-D-ribose 1-phosphate(2-) in the intracellular. deoxyuridine:orthophosphate 2-deoxy-D-ribosyltransferase (EC 2.4.2.1, 2.4.2.2, 2.4.2.23, 2.4.2.4), encoded by jk1674.
- H(+) + H2O + cytosine <-> NH4(+) + uracil in the intracellular. Cytosine aminohydrolase (EC 3.5.4.1), encoded by MetaCyc_GJ8V_2080_MONOMER.
- H(+) + H2O + CTP(3-) <-> UTP (3-) + NH4(+) in the intracellular. CTP aminohydrolase (EC 3.5.4.13), encoded by jk0174.
- 2 H(+) + CTP(3-) + ADP + phosphate <-> UTP (3-) + NH4(+) + ATP in the intracellular. UTP:ammonia ligase (ADP-forming) (EC 6.3.4.2), encoded by jk0871.
- H(+) + H2O + cytidine <-> NH4(+) + uridine in the intracellular. Cytidine aminohydrolase (EC 3.5.4.5), no gene assigned.
- uridine + phosphate <-> uracil + alpha-D-ribose 1-phosphate(2-) in the intracellular. Uridine:phosphate alpha-D-ribosyltransferase (EC 2.4.2.2, 2.4.2.3), no gene assigned.
- H2O + pseudouridine 5'-phosphate(2-) <-> uracil + D-ribose 5-phosphate in the intracellular. uracil hydro-lyase (adding D-ribose 5-phosphate;pseudouridine-5'-phosphate-forming) (EC 3.2.-.-, 4.2.1.70), encoded by MetaCyc_GJ8V_104_MONOMER or MetaCyc_GJ8V_910_MONOMER or MetaCyc_GJ8V_1439_MONOMER or MetaCyc_GJ8V_795_MONOMER or MetaCyc_GJ8V_1179_MONOMER or MetaCyc_GJ8V_1926_MONOMER.
- H(+) + ADP + UMP(2-) <-> uridine + ATP in the intracellular. ATP:uridine 5'-phosphotransferase (EC 2.7.1.48), no gene assigned.
- H(+) + UDP + ATP <-> UTP (3-) + ADP in the intracellular. ATP:UDP phosphotransferase (EC 2.7.4.6), encoded by jk0554.
- 2 H(+) + CTP(3-) + ADP + L-glutamate + phosphate <-> UTP (3-) + H2O + ATP + L-glutamine zwitterion in the intracellular. UTP:L-glutamine amido-ligase (ADP-forming) (EC 6.3.4.2), encoded by jk0871 or MetaCyc_GJ8V_904_MONOMER.
- H2O + 2 ATP + L-glutamine zwitterion + bicarbonate <-> 2 H(+) + carbamoyl phosphate(2-) + 2 ADP + L-glutamate + phosphate in the intracellular. hydrogen-carbonate:L-glutamine amido-ligase (ADP-forming, carbamate-phosphorylating) (EC 6.3.5.5), encoded by jk1022 or jk1023 or MetaCyc_GJ8V_1057_MONOMER or MetaCyc_GJ8V_1058_MONOMER.
- H(+) + N-carbamoyl-L-aspartate(2-) + phosphate <-> carbamoyl phosphate(2-) + L-aspartate(1-) in the intracellular. carbamoyl-phosphate:L-aspartate carbamoyltransferase (EC 2.1.3.2), encoded by jk1025 or MetaCyc_GJ8V_1060_MONOMER.
- H(+) + thioredoxin disulfide + NADPH <-> thioredoxin + NADP(+) in the intracellular. NADPH:oxidized-thioredoxin oxidoreductase (EC 1.6.4.5, 1.8.1.9), encoded by jk2093.
- thioredoxin + UDP <-> thioredoxin disulfide + H2O + dUDP in the intracellular. 2'-Deoxyuridine 5'-diphosphate:oxidized-thioredoxin 2'-oxidoreductase (EC 1.17.4.1), encoded by jk0225 or jk0478 or jk0480 or MetaCyc_GJ8V_231_MONOMER or MetaCyc_GJ8V_497_MONOMER or MetaCyc_GJ8V_499_MONOMER.
- H(+) + ATP + dUDP <-> dUTP(3-) + ADP in the intracellular. ATP:dUDP phosphotransferase (EC 2.7.4.6), encoded by jk0554 or MetaCyc_GJ8V_579_MONOMER.
- dUDP + ADP <-> dUMP + ATP in the intracellular. ATP:dUMP phosphotransferase (EC 2.7.4.14, 2.7.4.22, 2.7.4.25, 2.7.4.4, 2.7.4.9, 2.7.4.-), encoded by jk1636.
- thioredoxin + CDP <-> thioredoxin disulfide + H2O + dCDP in the intracellular. 2'-Deoxycytidine diphosphate:oxidized-thioredoxin 2'-oxidoreductase (EC 1.17.4.1), encoded by jk0225 or jk0478 or jk0480.
- dCDP + ADP <-> dCMP(2-) + ATP in the intracellular. ATP:dCMP phosphotransferase (EC 2.7.4.14, 2.7.4.25, 2.7.4.-), encoded by MetaCyc_GJ8V_911_MONOMER.
- H2O + dCMP(2-) <-> 2'-deoxycytidine + phosphate in the intracellular. 2'-Deoxycytidine 5'-monophosphate phosphohydrolase (EC 3.1.3.-, 3.1.3.5), encoded by jk1044.
- diphosphate(3-) + DNA <-> dTTP(3-) + DNA in the intracellular. deoxythymidine triphosphate:DNA deoxynucleotidyltransferase (DNA-directed) (EC 2.7.7.7), encoded by jk0002 or jk0573 or jk0693 or jk0723 or jk0771 or jk0818 or jk1315 or jk1951 or jk2003 or jk2012.
- H(+) + dTDP + ATP <-> dTTP(3-) + ADP in the intracellular. ATP:dTDP phosphotransferase (EC 2.7.4.6), encoded by jk0554 or MetaCyc_GJ8V_579_MONOMER.
- orotate + succinate(2-) <-> (S)-dihydroorotate + fumarate(2-) in the intracellular. (S)-dihydroorotate:fumarate oxidoreductase (EC 1.3.98.1), encoded by jk0365 or jk0959 or MetaCyc_GJ8V_373_MONOMER or MetaCyc_GJ8V_993_MONOMER.
- H2O + (S)-dihydroorotate <-> H(+) + N-carbamoyl-L-aspartate(2-) in the intracellular. (S)-dihydroorotate amidohydrolase (EC 3.5.2.3), encoded by jk1024 or MetaCyc_GJ8V_1059_MONOMER.
- orotate + a quinol <-> a quinone + (S)-dihydroorotate in the intracellular. (S)-dihydroorotate:quinone oxidoreductase (EC 1.3.5.2), encoded by jk0365 or jk0959.
- H(+) + NADH(2-) + orotate <-> (S)-dihydroorotate + NAD(+) in the intracellular. (S)-dihydroorotate:NAD+ oxidoreductase (EC 1.3.1.14, 1.3.3.2, 1.3.99.11), encoded by jk0365 or jk0959 or MetaCyc_GJ8V_373_MONOMER or MetaCyc_GJ8V_993_MONOMER.
- H(+) + CDP + ATP <-> CTP(3-) + ADP in the intracellular. ATP:CDP phosphotransferase (EC 2.7.4.3, 2.7.4.6), encoded by jk0554 or MetaCyc_GJ8V_579_MONOMER.
- H2O + CMP <-> cytidine + phosphate in the intracellular. Cytidine-5'-monophosphate phosphohydrolase (EC 3.1.3.1, 3.1.3.2, 3.1.3.5), encoded by jk1044.
- H(+) + CMP + ADP <-> ATP + cytidine in the intracellular. ATP:cytidine 5'-phosphotransferase (EC 2.7.1.-, 2.7.1.48, 2.7.1.76), no gene assigned.
- H(+) + pseudouridine 5'-phosphate(2-) + ADP <-> ATP + pseudouridine in the intracellular. ATP:pseudouridine 5'-phosphotransferase (EC 2.7.1.83), no gene assigned.
- CDP + ADP <-> ATP + CMP in the intracellular. ATP:CMP phosphotransferase (EC 2.7.4.14, 2.7.4.25, 2.7.4.3), encoded by MetaCyc_GJ8V_911_MONOMER.